Microbial metabolism in diverse environments - Sediminicola sp. YIK13 (part 1 of 2)
KEGG pathway syi01120
Organism: Sediminicola sp. YIK13 (Prokaryotes > Bacteria > Bacteroidota > Sediminicola)
Projected from a reference pathway through KEGG orthologs, so not all of it need apply to this organism.
Class: Pathway map

Pentose phosphate pathway (Pentose phosphate cycle) (module M00004, complete in this genome):
1. beta-D-Glucose 6-phosphate <=> D-Glucono-1,5-lactone 6-phosphate. beta-D-Glucose 6-phosphate + NADP+ <=> D-Glucono-1,5-lactone 6-phosphate + NADPH + H+ (R02736, EC 1.1.1.363, 1.1.1.49). Catalysed by glucose-6-phosphate 1-dehydrogenase: SB49_05805. Alternatively: beta-D-Glucose 6-phosphate + NAD+ <=> D-Glucono-1,5-lactone 6-phosphate + NADH + H+ (R10907, EC 1.1.1.363). Catalysed by glucose-6-phosphate 1-dehydrogenase: SB49_05805.
2. D-Glucono-1,5-lactone 6-phosphate <=> 6-Phospho-D-gluconate. D-Glucono-1,5-lactone 6-phosphate + H2O <=> 6-Phospho-D-gluconate (R02035, EC 3.1.1.31). Catalysed by 6-phosphogluconolactonase: SB49_05800.
3. 6-Phospho-D-gluconate <=> D-Ribulose 5-phosphate. 6-Phospho-D-gluconate + NADP+ <=> D-Ribulose 5-phosphate + CO2 + NADPH + H+ (R01528, EC 1.1.1.44). Catalysed by 6-phosphogluconate dehydrogenase: SB49_05810. Alternatively: 6-Phospho-D-gluconate + NAD+ <=> D-Ribulose 5-phosphate + CO2 + NADH + H+ (R10221, EC 1.1.1.343). Catalysed by 6-phosphogluconate dehydrogenase: SB49_05810.
4. D-Ribulose 5-phosphate <=> D-Xylulose 5-phosphate (R01529, EC 5.1.3.1). Catalysed by ribulose-phosphate 3-epimerase: SB49_15500.
5. From the product of step 3: D-Ribulose 5-phosphate <=> D-Ribose 5-phosphate. D-Ribose 5-phosphate <=> D-Ribulose 5-phosphate (R01056, EC 5.3.1.6). Catalysed by ribose 5-phosphate isomerase B: SB49_12165.
6. D-Ribose 5-phosphate + D-Xylulose 5-phosphate <=> Sedoheptulose 7-phosphate + D-Glyceraldehyde 3-phosphate. Sedoheptulose 7-phosphate + D-Glyceraldehyde 3-phosphate <=> D-Ribose 5-phosphate + D-Xylulose 5-phosphate (R01641, EC 2.2.1.1). Catalysed by transketolase: SB49_01535, SB49_01540.
7. Sedoheptulose 7-phosphate + D-Glyceraldehyde 3-phosphate <=> D-Erythrose 4-phosphate + D-Fructose 6-phosphate (R08575, EC 2.2.1.2). Catalysed by transaldolase: SB49_05180.
8. D-Erythrose 4-phosphate + D-Xylulose 5-phosphate <=> D-Fructose 6-phosphate + D-Glyceraldehyde 3-phosphate. D-Fructose 6-phosphate + D-Glyceraldehyde 3-phosphate <=> D-Erythrose 4-phosphate + D-Xylulose 5-phosphate (R01067, EC 2.2.1.1). Catalysed by transketolase: SB49_01535, SB49_01540.
9. D-Fructose 6-phosphate <=> alpha-D-Glucose 6-phosphate. alpha-D-Glucose 6-phosphate <=> D-Fructose 6-phosphate (R13199, EC 5.3.1.9). Catalysed by glucose-6-phosphate isomerase: pgi (SB49_13190).
10. alpha-D-Glucose 6-phosphate <=> beta-D-Glucose 6-phosphate (R02739, EC 5.3.1.9). Catalysed by glucose-6-phosphate isomerase: pgi.

Phosphate acetyltransferase-acetate kinase pathway, acetyl-CoA => acetate (module M00579, complete in this genome):
1. Acetyl-CoA <=> Acetyl phosphate. Acetyl-CoA + Orthophosphate <=> CoA + Acetyl phosphate (R00230, EC 2.3.1.8). Catalysed by phosphate acetyltransferase: SB49_02955.
2. Acetyl phosphate <=> Acetate. ATP + Acetate <=> ADP + Acetyl phosphate (R00315, EC 2.7.2.1). Catalysed by acetate kinase: SB49_02960.

CAM (Crassulacean acid metabolism), dark (module M00168, complete in this genome):
1. Phosphoenolpyruvate + CO2 <=> Oxaloacetate. Orthophosphate + Oxaloacetate <=> H2O + Phosphoenolpyruvate + CO2 (R00345, EC 4.1.1.31). Catalysed by phosphoenolpyruvate carboxylase: SB49_10220.
2. Oxaloacetate <=> (S)-Malate. (S)-Malate + NAD+ <=> Oxaloacetate + NADH + H+ (R00342, EC 1.1.1.37). Catalysed by malate dehydrogenase: SB49_07815.

Reductive pentose phosphate cycle (Calvin cycle) (module M00165, partly present):
1. CO2 + D-Ribulose 1,5-bisphosphate <=> 3-Phospho-D-glycerate. Reaction R00024. No gene is listed for this step.
2. 3-Phospho-D-glycerate <=> 3-Phospho-D-glyceroyl phosphate. ATP + 3-Phospho-D-glycerate <=> ADP + 3-Phospho-D-glyceroyl phosphate (R01512, EC 2.7.2.3). Catalysed by phosphoglycerate kinase: pgk (SB49_12050).
3. 3-Phospho-D-glyceroyl phosphate <=> D-Glyceraldehyde 3-phosphate. D-Glyceraldehyde 3-phosphate + Orthophosphate + NAD+ <=> 3-Phospho-D-glyceroyl phosphate + NADH + H+ (R01061, EC 1.2.1.12). Catalysed by glyceraldehyde 3-phosphate dehydrogenase (phosphorylating): SB49_00615, SB49_02280, SB49_05490.
4. D-Glyceraldehyde 3-phosphate <=> Glycerone phosphate (R01015, EC 5.3.1.1). Catalysed by triosephosphate isomerase (TIM): SB49_07670.
5. D-Glyceraldehyde 3-phosphate + Glycerone phosphate <=> D-Fructose 1,6-bisphosphate. D-Fructose 1,6-bisphosphate <=> Glycerone phosphate + D-Glyceraldehyde 3-phosphate (R01068, EC 4.1.2.13). Catalysed by fructose-bisphosphate aldolase, class II: SB49_00360.
6. D-Fructose 1,6-bisphosphate <=> D-Fructose 6-phosphate. D-Fructose 1,6-bisphosphate + H2O <=> D-Fructose 6-phosphate + Orthophosphate (R00762, EC 3.1.3.11). Catalysed by fructose-1,6-bisphosphatase I: SB49_10445.
7. D-Fructose 6-phosphate + D-Glyceraldehyde 3-phosphate <=> D-Erythrose 4-phosphate + D-Xylulose 5-phosphate. Reaction R01067 (SB49_01535, SB49_01540), as in step 8 of module M00004.
8. D-Erythrose 4-phosphate + Glycerone phosphate <=> Sedoheptulose 1,7-bisphosphate. Sedoheptulose 1,7-bisphosphate <=> Glycerone phosphate + D-Erythrose 4-phosphate (R01829, EC 4.1.2.13). Catalysed by fructose-bisphosphate aldolase, class II: SB49_00360.
9. From the product of step 7: D-Erythrose 4-phosphate + D-Fructose 6-phosphate <=> Sedoheptulose 7-phosphate + D-Glyceraldehyde 3-phosphate. Reaction R08575 (SB49_05180), as in step 7 of module M00004.
10. From the product of step 8: Sedoheptulose 1,7-bisphosphate <=> Sedoheptulose 7-phosphate. Reaction R01845. No gene is listed for this step.
11. Sedoheptulose 7-phosphate + D-Glyceraldehyde 3-phosphate <=> D-Ribose 5-phosphate + D-Xylulose 5-phosphate. Reaction R01641 (SB49_01535, SB49_01540), as in step 6 of module M00004.
12. D-Ribose 5-phosphate <=> D-Ribulose 5-phosphate. Reaction R01056 (SB49_12165), as in step 5 of module M00004.
13. From the product of step 11: D-Xylulose 5-phosphate <=> D-Ribulose 5-phosphate. Reaction R01529 (SB49_15500), as in step 4 of module M00004.
14. D-Ribulose 5-phosphate <=> D-Ribulose 1,5-bisphosphate. Reaction R01523. No gene is listed for this step.

Reductive citrate cycle (Arnon-Buchanan cycle) (module M00173, partly present):
1. Acetyl-CoA <=> Pyruvate. Reaction R01196 or R10866. No gene is listed for this step.
2. Pyruvate <=> Phosphoenolpyruvate. ATP + Pyruvate + H2O <=> AMP + Phosphoenolpyruvate + Orthophosphate (R00199, EC 2.7.9.2). Catalysed by pyruvate, water dikinase: SB49_08060.
3. Phosphoenolpyruvate <=> Oxaloacetate. Reaction R00345 (SB49_10220), as in step 1 of module M00168.
* Alternative to steps 2-3: Pyruvate <=> Oxaloacetate. ATP + Pyruvate + HCO3- <=> ADP + Orthophosphate + Oxaloacetate (R00344, EC 6.4.1.1). Catalysed by pyruvate carboxylase subunit A: SB49_09475.
4. Oxaloacetate <=> (S)-Malate. Reaction R00342 (SB49_07815), as in step 2 of module M00168.
5. (S)-Malate <=> Fumarate. (S)-Malate <=> Fumarate + H2O (R01082, EC 4.2.1.2). Catalysed by fumarate hydratase, class II: fumC (SB49_04945).
6. Fumarate <=> Succinate. Quinone + Succinate <=> Hydroquinone + Fumarate (R02164, EC 1.3.5.1). Catalysed by succinate dehydrogenase flavoprotein subunit: sdhA (SB49_11630); succinate dehydrogenase iron-sulfur subunit: SB49_11635; succinate dehydrogenase cytochrome b subunit: SB49_11625.
7. Succinate <=> Succinyl-CoA. ATP + Succinate + CoA <=> ADP + Orthophosphate + Succinyl-CoA (R00405, EC 6.2.1.5). Catalysed by succinyl-CoA synthetase alpha subunit: SB49_04485; succinyl-CoA synthetase beta subunit: sucC (SB49_07135).
8. Succinyl-CoA <=> 2-Oxoglutarate. Reaction R01197. No gene is listed for this step.
9. 2-Oxoglutarate <=> Isocitrate. Isocitrate + NADP+ <=> 2-Oxoglutarate + CO2 + NADPH + H+ (R00267, EC 1.1.1.42). Catalysed by isocitrate dehydrogenase: SB49_05510.
10. Isocitrate <=> cis-Aconitate. Isocitrate <=> cis-Aconitate + H2O (R01900, EC 4.2.1.3). Catalysed by aconitate hydratase: SB49_01425.
11. cis-Aconitate <=> Citrate. Citrate <=> cis-Aconitate + H2O (R01325, EC 4.2.1.3). Catalysed by aconitate hydratase: SB49_01425.
12. Citrate <=> (3S)-Citryl-CoA. Reaction R01322. No gene is listed for this step.
13. (3S)-Citryl-CoA <=> Oxaloacetate + Acetyl-CoA. Reaction R00354. No gene is listed for this step.

Assimilatory sulfate reduction, sulfate => H2S (module M00176, partly present):
1. Sulfate <=> Adenylyl sulfate. ATP + Sulfate <=> Diphosphate + Adenylyl sulfate (R00529, EC 2.7.7.4). Catalysed by sulfate adenylyltransferase subunit 1: SB49_15230; sulfate adenylyltransferase subunit 2: SB49_15225.
2. Adenylyl sulfate <=> 3'-Phosphoadenylyl sulfate. Reaction R00509. No gene is listed for this step.
3. 3'-Phosphoadenylyl sulfate <=> Sulfite. Thioredoxin + 3'-Phosphoadenylyl sulfate <=> Thioredoxin disulfide + Sulfite + Adenosine 3',5'-bisphosphate (R02021, EC 1.8.4.8). Catalysed by phosphoadenosine phosphosulfate reductase: SB49_15220.
4. Sulfite <=> Hydrogen sulfide. Hydrogen sulfide + 6 Oxidized ferredoxin + 3 H2O <=> Sulfite + 6 Reduced ferredoxin + 6 H+ (R00859, EC 1.8.7.1). Catalysed by sulfite reductase (ferredoxin): SB49_15235.

Further reactions:
* Acetyl-CoA <=> Malonyl-CoA. ATP + Acetyl-CoA + HCO3- <=> ADP + Orthophosphate + Malonyl-CoA (R00742, EC 6.4.1.2). Catalysed by acetyl-CoA carboxylase, biotin carboxylase subunit: SB49_12495; acetyl-CoA carboxylase carboxyl transferase subunit alpha: SB49_01560; acetyl-CoA carboxylase carboxyl transferase subunit beta: SB49_00355; acetyl-CoA carboxylase biotin carboxyl carrier protein: SB49_10825, SB49_12490.
* Propanoyl-CoA <=> (S)-Methylmalonyl-CoA. ATP + Propanoyl-CoA + HCO3- <=> ADP + Orthophosphate + (S)-Methylmalonyl-CoA (R01859, EC 6.4.1.3). Catalysed by propionyl-CoA carboxylase beta subunit: SB49_09480.
* (S)-Methylmalonyl-CoA <=> (R)-Methylmalonyl-CoA. (R)-Methylmalonyl-CoA <=> (S)-Methylmalonyl-CoA (R02765, EC 5.1.99.1). Catalysed by methylmalonyl-CoA/ethylmalonyl-CoA epimerase: SB49_12380.
* (R)-Methylmalonyl-CoA <=> Succinyl-CoA (R00833, EC 5.4.99.2). Catalysed by methylmalonyl-CoA mutase: SB49_06525, SB49_06530.
* (S)-3-Hydroxybutanoyl-CoA <=> Acetoacetyl-CoA. (S)-3-Hydroxybutanoyl-CoA + NAD+ <=> Acetoacetyl-CoA + NADH + H+ (R01975, EC 1.1.1.35). Catalysed by 3-hydroxyacyl-CoA dehydrogenase: SB49_05935.
* Acetoacetyl-CoA <=> Acetyl-CoA. 2 Acetyl-CoA <=> CoA + Acetoacetyl-CoA (R00238, EC 2.3.1.16, 2.3.1.9). Catalysed by acetyl-CoA C-acetyltransferase: SB49_02145; acetyl-CoA acyltransferase: SB49_05945.
* (2S)-Ethylmalonyl-CoA <=> (2R)-Ethylmalonyl-CoA (R09979, EC 5.1.99.1). Catalysed by methylmalonyl-CoA/ethylmalonyl-CoA epimerase: SB49_12380.
* Oxaloacetate + Acetyl-CoA <=> Citrate. Citrate + CoA <=> Acetyl-CoA + H2O + Oxaloacetate (R00351, EC 2.3.3.1). Catalysed by citrate synthase: gltA (SB49_08645).
* Isocitrate <=> Oxalosuccinate. Isocitrate + NADP+ <=> Oxalosuccinate + NADPH + H+ (R01899, EC 1.1.1.42). Catalysed by isocitrate dehydrogenase: SB49_05510.
* Oxalosuccinate <=> 2-Oxoglutarate. Oxalosuccinate <=> 2-Oxoglutarate + CO2 (R00268, EC 1.1.1.42). Catalysed by isocitrate dehydrogenase: SB49_05510.
* 2-Oxoglutarate <=> L-Glutamate. L-Glutamate + NADP+ + H2O <=> 2-Oxoglutarate + Ammonia + NADPH + H+ (R00248, EC 1.4.1.13, 1.4.1.4). Catalysed by glutamate dehydrogenase (NADP+): SB49_13115; glutamate synthase (NADPH) large chain: SB49_09115; glutamate synthase (NADPH) small chain: gltD (SB49_09120).
* 5-Aminopentanoate <=> 5-Oxopentanoate. 5-Aminopentanoate + 2-Oxoglutarate <=> 5-Oxopentanoate + L-Glutamate (R02274, EC 2.6.1.48). Catalysed by 4-aminobutyrate aminotransferase / (S)-3-amino-2-methylpropionate transaminase / 5-aminovalerate transaminase: SB49_14360.
* Glutaryl-CoA <=> Crotonoyl-CoA. Glutaryl-CoA + Electron-transferring flavoprotein <=> Crotonoyl-CoA + Reduced electron-transferring flavoprotein + CO2 (R02488, EC 1.3.8.6). Catalysed by glutaryl-CoA dehydrogenase: SB49_10210.
* L-2-Aminoadipate 6-semialdehyde <=> L-2-Aminoadipate (R13037). Catalysed by L-aminoadipate-semialdehyde dehydrogenase: SB49_13015.
* Glycine <=> L-Serine. 5,10-Methylenetetrahydrofolate + Glycine + H2O <=> Tetrahydrofolate + L-Serine (R00945, EC 2.1.2.1). Catalysed by glycine hydroxymethyltransferase: glyA (SB49_05225).
* Hydroxypyruvate <=> D-Glycerate. D-Glycerate + NAD+ <=> Hydroxypyruvate + NADH + H+ (R01388, EC 1.1.1.81). Catalysed by glyoxylate/hydroxypyruvate reductase: SB49_04295.
* D-Glycerate <=> 2-Phospho-D-glycerate. D-Glycerate + ATP <=> 2-Phospho-D-glycerate + ADP (R08572, EC 2.7.1.165). Catalysed by glycerate 2-kinase: SB49_05530.
* 2-Phospho-D-glycerate <=> Phosphoenolpyruvate. 2-Phospho-D-glycerate <=> Phosphoenolpyruvate + H2O (R00658, EC 4.2.1.11). Catalysed by enolase 1/2/3: eno (SB49_08655).
* Phenylacetyl-CoA <=> 2-(1,2-Epoxy-1,2-dihydrophenyl)acetyl-CoA. Phenylacetyl-CoA + Oxygen + NADPH + H+ <=> 2-(1,2-Epoxy-1,2-dihydrophenyl)acetyl-CoA + H2O + NADP+ (R09838, EC 1.14.13.149). Catalysed by ring-1,2-phenylacetyl-CoA epoxidase subunit PaaE: SB49_11845.
* (3S)-3-Hydroxyadipyl-CoA <=> 3-Oxoadipyl-CoA. (3S)-3-Hydroxyadipyl-CoA + NAD+ <=> 3-Oxoadipyl-CoA + NADH + H+ (R06941, EC 1.1.1.157). Catalysed by 3-hydroxybutyryl-CoA dehydrogenase: SB49_05285.
* 3-Oxoadipyl-CoA <=> Succinyl-CoA. Succinyl-CoA + Acetyl-CoA <=> CoA + 3-Oxoadipyl-CoA (R00829, EC 2.3.1.16). Catalysed by acetyl-CoA acyltransferase: SB49_05945.
* Coenzyme M 7-mercaptoheptanoylthreonine-phosphate heterodisulfide <=> Coenzyme B + Coenzyme M. Coenzyme M 7-mercaptoheptanoylthreonine-phosphate heterodisulfide + Dihydromethanophenazine <=> Coenzyme B + Coenzyme M + Methanophenazine (R04540, EC 1.8.98.1). Catalysed by heterodisulfide reductase subunit D: SB49_02315.
* Acetate <=> Acetyl-CoA. ATP + Acetate + CoA <=> AMP + Diphosphate + Acetyl-CoA (R00235, EC 6.2.1.1). Catalysed by acetyl-CoA synthetase: SB49_09485.
* 10-Formyltetrahydrofolate <=> 5,10-Methenyltetrahydrofolate. 5,10-Methenyltetrahydrofolate + H2O <=> 10-Formyltetrahydrofolate + H+ (R01655, EC 3.5.4.9). Catalysed by methylenetetrahydrofolate dehydrogenase (NADP+) / methenyltetrahydrofolate cyclohydrolase: SB49_08570.
* 5,10-Methenyltetrahydrofolate <=> 5,10-Methylenetetrahydrofolate. 5,10-Methylenetetrahydrofolate + NADP+ <=> 5,10-Methenyltetrahydrofolate + NADPH (R01220, EC 1.5.1.5). Catalysed by methylenetetrahydrofolate dehydrogenase (NADP+) / methenyltetrahydrofolate cyclohydrolase: SB49_08570.
* 5,10-Methylenetetrahydrofolate <=> 5-Methyltetrahydrofolate. 5-Methyltetrahydrofolate + NAD+ <=> 5,10-Methylenetetrahydrofolate + NADH + H+ (R07168, EC 1.5.1.54). Catalysed by methylenetetrahydrofolate reductase (NADH): SB49_15260.
* (2R)-3-Sulfolactate <=> 3-Sulfopyruvate. (2R)-3-Sulfolactate + NAD+ <=> 3-Sulfopyruvate + NADH + H+ (R07136, EC 1.1.1.37). Catalysed by malate dehydrogenase: SB49_07815.
* L-Aspartate <=> 4-Phospho-L-aspartate. ATP + L-Aspartate <=> ADP + 4-Phospho-L-aspartate (R00480, EC 2.7.2.4). Catalysed by aspartate kinase: SB49_10435; bifunctional aspartokinase / homoserine dehydrogenase 1: SB49_02110, SB49_15200.
* 4-Phospho-L-aspartate <=> L-Aspartate 4-semialdehyde. L-Aspartate 4-semialdehyde + Orthophosphate + NADP+ <=> 4-Phospho-L-aspartate + NADPH + H+ (R02291, EC 1.2.1.11). Catalysed by aspartate-semialdehyde dehydrogenase: SB49_12530.
* D-Fructose 6-phosphate <=> D-Fructose 1,6-bisphosphate. ATP + D-Fructose 6-phosphate <=> ADP + D-Fructose 1,6-bisphosphate (R00756, EC 2.7.1.11). Catalysed by 6-phosphofructokinase 1: SB49_02275; 6-phosphofructokinase 2: SB49_02950, SB49_08075.
* Oxaloacetate <=> Phosphoenolpyruvate. ATP + Oxaloacetate <=> ADP + Phosphoenolpyruvate + CO2 (R00341, EC 4.1.1.49). Catalysed by phosphoenolpyruvate carboxykinase (ATP): SB49_13770.
* (S)-Malate <=> Pyruvate + CO2. (S)-Malate + NADP+ <=> Pyruvate + CO2 + NADPH + H+ (R00216, EC 1.1.1.40). Catalysed by malate dehydrogenase (oxaloacetate-decarboxylating)(NADP+): SB49_14725.
* (Z)-But-2-ene-1,2,3-tricarboxylate <=> (2S,3R)-3-Hydroxybutane-1,2,3-tricarboxylate. (2S,3R)-3-Hydroxybutane-1,2,3-tricarboxylate <=> (Z)-But-2-ene-1,2,3-tricarboxylate + H2O (R04425, EC 4.2.1.99). Catalysed by aconitate hydratase A / 2-methylisocitrate dehydratase: SB49_01425.
* Acetaldehyde <=> Acetate. Acetaldehyde + NAD+ + H2O <=> Acetate + NADH + H+ (R00710, EC 1.2.1.3). Catalysed by aldehyde dehydrogenase (NAD+): SB49_03440.
* Acetaldehyde <=> Acetate. Acetaldehyde + NADP+ + H2O <=> Acetate + NADPH + H+ (R00711, EC 1.2.1.-). Catalysed by aldehyde dehydrogenase: SB49_10635.
* Glycolate <=> Glyoxylate. Glycolate + NADP+ <=> Glyoxylate + NADPH + H+ (R00465, EC 1.1.1.79). Catalysed by glyoxylate/hydroxypyruvate reductase: SB49_04295.
* Fumarate + Acetoacetate <=> 4-Fumarylacetoacetate. Acetoacetate + Fumarate <=> 4-Fumarylacetoacetate + H2O (R01364, EC 3.7.1.2). Catalysed by fumarylacetoacetase: SB49_05230.
* (S)-Malate <=> Glyoxylate. (S)-Malate + CoA <=> Acetyl-CoA + H2O + Glyoxylate (R00472, EC 2.3.3.9). Catalysed by malate synthase: SB49_15585.
* Pyruvate <=> Phosphoenolpyruvate. ATP + Pyruvate <=> ADP + Phosphoenolpyruvate (R00200, EC 2.7.1.40). Catalysed by pyruvate kinase: SB49_12875.
* Pyruvate <=> Acetyl-CoA. Pyruvate + CoA + NAD+ <=> Acetyl-CoA + CO2 + NADH + H+ (R00209, EC 1.2.1.104). Catalysed by pyruvate dehydrogenase E1 component subunit alpha: SB49_09035; pyruvate dehydrogenase E1 component subunit beta: SB49_15150; dihydrolipoyl dehydrogenase: SB49_01850, SB49_03345; pyruvate dehydrogenase E2 component (dihydrolipoyllysine-residue acetyltransferase): SB49_09030.
* Succinate semialdehyde <=> Succinate. Succinate semialdehyde + NAD+ + H2O <=> Succinate + NADH + H+ (R00713, EC 1.2.1.16, 1.2.1.24). Catalysed by succinate-semialdehyde dehydrogenase: SB49_09070.
* Succinate semialdehyde <=> Succinate. Succinate semialdehyde + NADP+ + H2O <=> Succinate + NADPH + H+ (R00714, EC 1.2.1.16). Catalysed by succinate-semialdehyde dehydrogenase: SB49_09070.
* (S)-3-Hydroxybutanoyl-CoA <=> Acetoacetyl-CoA. (S)-3-Hydroxybutanoyl-CoA + NADP+ <=> Acetoacetyl-CoA + NADPH + H+ (R01976, EC 1.1.1.157). Catalysed by 3-hydroxybutyryl-CoA dehydrogenase: SB49_05285.
* L-Glutamate <=> L-Glutamine. 2 L-Glutamate + NADP+ <=> L-Glutamine + 2-Oxoglutarate + NADPH + H+ (R00114, EC 1.4.1.13). Catalysed by glutamate synthase (NADPH) large chain: SB49_09115; glutamate synthase (NADPH) small chain: gltD.
* 2-Oxoglutarate <=> Succinyl-CoA. 2-Oxoglutarate + CoA + NAD+ <=> Succinyl-CoA + CO2 + NADH + H+ (R08549, EC 1.2.1.105). Catalysed by 2-oxoglutarate dehydrogenase E1 component: SB49_14465; dihydrolipoyl dehydrogenase: SB49_01850, SB49_03345; 2-oxoglutarate dehydrogenase E2 component (dihydrolipoamide succinyltransferase): SB49_01185, SB49_14470.
